NAD metabolism in Streptococcus agalactiae GB00206
Subsystem of AGORA2 Streptococcus agalactiae GB00206, a genome-scale metabolic model of Streptococcus agalactiae GB00206, version 2.01. It holds 14 reactions and 17 genes.

1. NAD Kinase, EC 2.7.1.23
   ATP + NAD+ => ADP + H+ + NADP+  (cytosol)
   Genes: SAG0316_RS120400

2. NAD kinase (dTTP), EC 2.7.1.23
   dTTP + NAD+ => dTDP + H+ + NADP+  (cytosol)
   Genes: SAG0316_RS120400

3. nicotinamide-nucleotide adenylyltransferase, EC 2.7.7.1, 2.7.7.18
   ATP + H+ + NMN => NAD+ + Diphosphate  (cytosol)
   Genes: SAG0316_RS117730

4. NMN phosphatase, EC 3.1.3.2
   ADP + H+ + NMN => ATP + N-Ribosylnicotinamide  (cytosol)
   Genes: SAG0316_RS120840

5. Purine-Nucleoside Phosphorylase, EC 2.4.2.-, 2.4.2.1
   phosphate + N-Ribosylnicotinamide <=> H+ + Nicotinamide + alpha-D-Ribose 1-phosphate  (cytosol)
   Genes: (SAG0316_RS112975 or SAG0316_RS112985) or SAG0316_RS112975 or (deoD [WP_000022113.1] or WP_000173383.1 or WP_001866071.1)

6. nicotinamidase, EC 3.5.1.19
   H2O + Nicotinamide => Nicotinate + Ammonium  (cytosol)
   Genes: SAG0316_RS117670

7. NAPRTase, EC 2.4.2.11
   H+ + Nicotinate + 5-Phospho-alpha-D-ribose 1-diphosphate => Nicotinate D-ribonucleotide + Diphosphate  (cytosol)
   Genes: QOR44_RS01680 [WP_000276183.1] or SAG0316_RS121665

8. Nicotinate-Nucleotide Adenylyltransferase, EC 2.7.7.1, 2.7.7.18
   ATP + H+ + Nicotinate D-ribonucleotide => Deamino-NAD+ + Diphosphate  (cytosol)
   Genes: 1154907.3.854_4.peg

9. NAD synthase (nh3), EC 6.3.1.5, 6.3.5.1
   ATP + Deamino-NAD+ + Ammonium => AMP + H+ + NAD+ + Diphosphate  (cytosol)
   Genes: 1154907.3.50.peg

10. NAD Synthase (Glutamine-Hydrolysing), EC 6.3.5.1
   ATP + Deamino-NAD+ + L-glutamine + H2O => AMP + L-glutamate + H+ + NAD+ + Diphosphate  (cytosol)
   Genes: WP_001042256.1

11. Nicotinate-nucleotide dimethylbenzimidazole phosphoribosyltransferase, EC 2.4.2.21
   5,6-Dimethylbenzimidazole + Nicotinate D-ribonucleotide => N1-(5-Phospho-alpha-D-ribosyl)-5,6-dimethylbenzimidazole + H+ + Nicotinate  (cytosol)

12. nucleotide phosphatase, EC 2.4.2.1
   H+ + Nicotinate + alpha-D-Ribose 1-phosphate <=> Nicotinate D-ribonucleoside + phosphate  (cytosol)
   Genes: (SAG0316_RS112985 or SAG0316_RS112975) or (deoD [WP_000022113.1] or WP_000173383.1 or WP_001866071.1)

13. Nicotinate D-Ribonucleotide Phosphohydrolase, EC 3.1.3.-, 3.1.3.5
   H2O + Nicotinate D-ribonucleotide => Nicotinate D-ribonucleoside + phosphate  (cytosol)
   Genes: SAG0316_RS112105

14. NADH peroxidase
   Hydrogen peroxide + H+ + NADH => 2 H2O + NAD+  (cytosol)
   Genes: (SAG0316_RS115065 or SAG0316_RS121575) or (SAG0316_RS121575 or SAG0316_RS115065)

Genes: SAG0316_RS120400, 1154907.3.50.peg, WP_001042256.1, QOR44_RS01680, SAG0316_RS121665, SAG0316_RS117730, SAG0316_RS120840, SAG0316_RS117670, 1154907.3.854_4.peg, SAG0316_RS112985, SAG0316_RS112975, deoD, WP_000173383.1, WP_001866071.1, SAG0316_RS115065, SAG0316_RS121575, SAG0316_RS112105